KBase model GCF_000153485.2: Lipopolysaccharide biosynthesis
Organism: Psychroflexus torquis ATCC 700755
18 reactions and 11 genes.
The model file names no subsystems; reactions are grouped by the subsystem or pathway that their identifiers have in BiGG, VMH, KEGG or MetaCyc, so a group may be only a fragment of its pathway.

- H2O + Phosphoenolpyruvate + D-Arabinose5-phosphate → Phosphate + 3-Deoxy-D-manno-octulosonate8-phosphate in the cytosol. phosphoenolpyruvate:D-arabinose-5-phosphate C-(1-carboxyvinyl)transferase (phosphate-hydrolysing, 2-carboxy-2-oxoethyl-forming) (EC 2.5.1.55, 4.1.2.16), encoded by P700755_RS02035.
- H2O + 3-Deoxy-D-manno-octulosonate8-phosphate → Phosphate + KDO in the cytosol. 3-Deoxy-D-manno-octulosonate-8-phosphate 8-phosphohydrolase (EC 3.1.3.45), encoded by P700755_RS01995.
- CTP + KDO → PPi + H+ + CMP-KDO in the cytosol. CTP:3-deoxy-D-manno-octulosonate cytidylyltransferase (EC 2.7.7.38), encoded by P700755_RS13315.
- CMP-KDO + Lipid IV(A) → CMP + H+ + KDO-lipid IV(A) in the cytosol. CMP-3-deoxy-D-manno-oct-2-ulosonate:lipid IVA 3-deoxy-D-manno-oct-2-ulosonate transferase (EC 2.4.99.12), no gene assigned.
- CMP-KDO + KDO-lipid IV(A) → CMP + H+ + kdo2-lipid iva in the cytosol. CMP-3-deoxy-D-manno-oct-2-ulosonate:(KDO)-lipid IVA 3-deoxy-D-manno-oct-2-ulosonate transferase (EC 2.4.99.13), no gene assigned.
- kdo2-lipid iva + Dodecanoyl-ACP → Lauroyl-KDO2-lipid IV(A) + ACP in the cytosol. Endotoxin Synthesis (lauroyl transferase) (EC 2.3.1.-, 2.3.1.241), encoded by P700755_RS00825.
- Lauroyl-KDO2-lipid IV(A) + Myristoyl-ACP → kdo2-lipid a + ACP in the cytosol. Endotoxin Synthesis (myristoyl transferase) (EC 2.3.1.-), no gene assigned.
- UDP-N-acetylglucosamine + H+ + HMA → UDP-3-O-(beta-hydroxymyristoyl)-N-acetylglucosamine + ACP in the cytosol. (R)-3-Hydroxytetradecanoly-[acyl-carrier-protein]:UDP-N-acetyl-glucosamine 3-O-(3-hydroxytetradecanoyl)transferase (EC 2.3.1.129), encoded by P700755_RS17695.
- H2O + UDP-3-O-(beta-hydroxymyristoyl)-N-acetylglucosamine → Acetate + UDP-3-O-(beta-hydroxymyristoyl)-D-glucosamine in the cytosol. UDP-3-O-[(3R)-3-hydroxymyristoyl]-N-acetylglucosamine amidohydrolase (EC 3.5.1.108), no gene assigned.
- UDP-3-O-(beta-hydroxymyristoyl)-D-glucosamine + HMA → UDP-2,3-bis(3-hydroxytetradecanoyl)glucosamine + ACP in the cytosol. (3R)-3-hydroxymyristoyl-[acyl-carrier protein]:UDP-3-O-[(3R)-3-hydroxymyristoyl]-alpha-D-glucosamine N-acetyltransferase (EC 2.3.1.191), encoded by P700755_RS17705 and P700755_RS17685.
- UDP-2,3-bis(3-hydroxytetradecanoyl)glucosamine + Lipid X ⇌ UDP + Lipid A disaccharide in the cytosol. UDP-2,3-bis(3-hydroxytetradecanoyl)glucosamine:2,3-bis-(3-hydroxytetradecanoyl)-alpha-D-glucosaminyl-1-phosphate 2,3-bis(3-hydroxytetradecanoyl)-glucosaminyltransferase (EC 2.4.1.182), encoded by P700755_RS07750 and P700755_RS02425.
- ATP + Lipid A disaccharide ⇌ ADP + H+ + Lipid IV(A) in the cytosol. ATP:2,3,2',3'-tetrakis(3-hydroxytetradecanoyl)-D-glucosaminyl-beta-D-1,6-glucosaminyl-alpha-phosphate 4-O'-phosphotransferase (EC 2.7.1.130), encoded by P700755_RS15210.
- H2O + UDP-2,3-bis(3-hydroxytetradecanoyl)glucosamine → 2 H+ + UMP + Lipid X in the cytosol. UDP-2,3-bis[(3R)-3-hydroxymyristoyl]-alpha-D-glucosamine 2,3-bis[(3R)-3-hydroxymyristoyl]-beta-D-glucosaminyl 1-phosphate phosphohydrolase (EC 3.6.1.54), encoded by P700755_RS09280.
- Sedoheptulose7-phosphate → D-Glycero-D-manno-heptose7-phosphate in the cytosol. D-glycero-beta-D-manno-heptose-7-phosphate aldose-ketose-isomerase (EC 5.3.1.28), no gene assigned.
- ATP + D-Glycero-D-manno-heptose7-phosphate → ADP + H+ + D-Glycero-D-manno-heptose1-7-bisphosphate in the cytosol. ATP:D-glycero-beta-D-manno-heptose 7-phosphate 1-phosphotransferase (EC 2.7.1.167), no gene assigned.
- H2O + D-Glycero-D-manno-heptose1-7-bisphosphate → Phosphate + D-Glycero-D-manno-heptose1-phosphate in the cytosol. D-glycero-beta-D-manno-heptose 1,7-bisphosphate 7-phosphohydrolase (EC 3.1.3.82), no gene assigned.
- ATP + D-Glycero-D-manno-heptose1-phosphate → PPi + ADP-D-glycero-D-manno-heptose in the cytosol. ATP:D-glycero-beta-D-manno-heptose 1-phosphate adenylyltransferase (EC 2.7.7.70), no gene assigned.
- ADP-D-glycero-D-manno-heptose → ADP-L-glycero-D-manno-heptose in the cytosol. ADP-D-glycero-D-manno-heptose 6-epimerase (EC 5.1.3.20), no gene assigned.

Genes: P700755_RS15210, P700755_RS02035, P700755_RS01995, P700755_RS07750, P700755_RS02425, P700755_RS17705, P700755_RS17685, P700755_RS13315, P700755_RS00825, P700755_RS17695, P700755_RS09280